One subsystem of nvulgaris (SophiaSantos/DesignOptimizationMicrobialCommunities), a genome-scale metabolic model of an organism or community that the file does not name: 4 reactions.
The model file names no subsystems; reactions are grouped by the subsystem or pathway that their identifiers have in BiGG, VMH, KEGG or MetaCyc, so a group may be only a fragment of its pathway.

- C14787_(1S,2R)-Naphthalene 1,2-oxide_C10H8O ⇌ C11714 1-Naphthol in the CYTOPLASMIC. (1S,2R)-Naphthalene1,2-oxide<=>1-Naphthol, no gene assigned.
- C14786_(1R,2S)-Naphthalene 1,2-oxide_C10H8O ⇌ C11714 1-Naphthol in the CYTOPLASMIC. (1R,2S)-Naphthalene1,2-oxide<=>1-Naphthol, no gene assigned.
- C14787_(1S,2R)-Naphthalene 1,2-oxide_C10H8O ⇌ C11713 2-Naphthol in the CYTOPLASMIC. (1S,2R)-Naphthalene1,2-oxide<=>2-Naphthol, no gene assigned.
- C14786_(1R,2S)-Naphthalene 1,2-oxide_C10H8O ⇌ C11713 2-Naphthol in the CYTOPLASMIC. (1R,2S)-Naphthalene1,2-oxide<=>2-Naphthol, no gene assigned.

Subsystem: Metabolism of xenobiotics by cytochrome P450